Pyruvate metabolism in Staphylococcus aureus subsp aureus CIG1605
Subsystem of AGORA2 Staphylococcus aureus subsp aureus CIG1605, a genome-scale metabolic model of Staphylococcus aureus subsp aureus CIG1605, version 2.01. It holds 22 reactions and 27 genes.

- Aminoacetaldehyde + Water + Nicotinamide adenine dinucleotide <-> Glycine + 2 proton + Nicotinamide adenine dinucleotide - reduced in the cytosol. aldehyde dehydrogenase (aminoacetaldehyde, nad[c]) (EC 1.2.1.3), encoded by DH35_RS12740 or DH35_RS18135. MetaNetX MNXR27865.
- (R)-Acetoin + Nicotinamide adenine dinucleotide -> Diacetyl + proton + Nicotinamide adenine dinucleotide - reduced in the cytosol. acetoin dehydrogenase (EC 1.1.1.5), encoded by DH35_RS07710. MetaNetX MNXR15024.
- Carbon dioxide + Nicotinamide adenine dinucleotide - reduced + Succinyl-CoA -> 2-Oxoglutarate + Coenzyme A + Nicotinamide adenine dinucleotide in the cytosol. 2-Oxogluterate synthase (EC 1.2.4.2, 1.8.1.4, 2.3.1.61), encoded by DH35_RS14805 or DH35_RS14800. MetaNetX MNXR595.
- D-Glyceraldehyde + proton + Nicotinamide adenine dinucleotide - reduced <-> Glycerol + Nicotinamide adenine dinucleotide in the cytosol. alcohol dehydrogenase (glycerol) (EC 1.1.1.1), encoded by DH35_RS07035 or DH35_RS10070 or DH35_RS07815. MetaNetX MNXR68334.
- glycerone + Phosphoenolpyruvate -> Dihydroxyacetone phosphate + Pyruvate in the cytosol. Dihydroxyacetone phosphotransferase (EC 2.7.1.121), encoded by DH35_RS10300 or DH35_RS10300 or DH35_RS10295 or DH35_RS10290. MetaNetX MNXR1539.
- D-lactate + Nicotinamide adenine dinucleotide <-> proton + Nicotinamide adenine dinucleotide - reduced + Pyruvate in the cytosol. D-Lactate Dehydrogenase (EC 1.1.1.28), encoded by DH35_RS06230 or DH35_RS06405. Rhea 16372; KEGG R00704; MetaNetX MNXR101037.
- Coenzyme A + Pyruvate -> Acetyl-CoA + Formate in the cytosol. pyruvate formate lyase (EC 2.3.1.54), encoded by DH35_RS08140 or DH35_RS08145. MetaNetX MNXR4175.
- Acetaldehyde + Coenzyme A + Nicotinamide adenine dinucleotide <-> Acetyl-CoA + proton + Nicotinamide adenine dinucleotide - reduced in the cytosol. acetaldehyde dehydrogenase (acetylating) (EC 1.2.1.10), encoded by DH35_RS07815. MetaNetX MNXR353.
- Acetyl-CoA + Carboxybiotin-carboxyl-carrier protein -> Holocarboxylase (biotin covalent bound to Lys residue of apoC) + Malonyl-CoA in the cytosol. Acetyl-CoA:carbon-dioxide ligase (ADP-forming) (EC 6.4.1.2), encoded by DH35_RS16475 and DH35_RS16480. MetaNetX MNXR48676.
- Acetyl-CoA + hydrogenphosphate <-> Acetyl phosphate + Coenzyme A in the cytosol. phosphotransacetylase (EC 2.3.1.8), encoded by DH35_RS09985. MetaNetX MNXR4502.
- Acetate + ATP <-> Acetyl phosphate + ADP in the cytosol. acetate kinase (EC 2.7.2.1), encoded by DH35_RS16530. MetaNetX MNXR390.
- Acetyl phosphate + Water -> Acetate + proton + hydrogenphosphate in the cytosol. acylphosphatase (2) (EC 3.6.1.7), encoded by DH35_RS14760. MetaNetX MNXR461.
- Water + Pyruvate + Ubiquinone-8 -> Acetate + Carbon dioxide + Ubiquinol-8 in the cytosol. pyruvate oxidase (EC 1.2.2.2), encoded by DH35_RS06300 or DH35_RS06300. MetaNetX MNXR55841.
- proton + Pyruvate -> Acetaldehyde + Carbon dioxide in the cytosol. pyruvate decarboxylase (EC 4.1.1.1), encoded by DH35_RS08005. MetaNetX MNXR4550.
- Water + (R)-S-lactoylglutathionate(1-) -> Reduced glutathione + proton + D-lactate in the cytosol. Hydroxyacylglutathione Hydrolase (EC 3.1.2.6), encoded by DH35_RS15745. Rhea 25248; KEGG R01736; MetaNetX MNXR100353.
- 2 Ferricytochrome c + D-lactate -> 2 Ferrocytochrome C + 2 proton + Pyruvate in the cytosol. D-Lactate dehydrogenase irreversible (EC 1.1.2.4, 1.1.2.5), encoded by DH35_RS06230 or DH35_RS06405. MetaNetX MNXR68632.
- D-lactate + Ubiquinone-8 -> Pyruvate + Ubiquinol-8 in the cytosol. D-lactate dehydrogenase (EC 1.1.2.4), encoded by DH35_RS06405 or DH35_RS06230. MetaNetX MNXR69308.
- Water + (S)-lactaldehyde + Nicotinamide adenine dinucleotide -> 2 proton + L-lactate + Nicotinamide adenine dinucleotide - reduced in the cytosol. Lactaldehyde Dehydrogenase (EC 1.2.1.22), encoded by DH35_RS07910. Rhea 14280; KEGG R01446; MetaNetX MNXR101018.
- 2 Ferricytochrome c + L-lactate -> 2 Ferrocytochrome C + 2 proton + Pyruvate in the cytosol. L-Lactate dehydrogenase, irreversible, encoded by DH35_RS06595 or DH35_RS08225.
- L-lactate + Ubiquinone-8 -> Pyruvate + Ubiquinol-8 in the cytosol. L-Lactate dehydrogenase (ubiquinone) (EC 1.1.2.3), encoded by DH35_RS08225 or DH35_RS06595. MetaNetX MNXR55668.
- L-lactate + Menaquinone 8 -> Menaquinol 8 + Pyruvate in the cytosol. L-Lactate dehydrogenase (menaquinone) (EC 1.1.2.3), encoded by DH35_RS08225 or DH35_RS06595. MetaNetX MNXR69304.
- L-malate + Nicotinamide adenine dinucleotide phosphate -> Carbon dioxide + Nicotinamide adenine dinucleotide phosphate - reduced + Pyruvate in the cytosol. Malic Enzyme (NADP) (EC 1.1.1.40), encoded by DH35_RS16485. Rhea 18256; KEGG R00216; MetaNetX MNXR101443.

Genes: DH35_RS12740, DH35_RS18135, DH35_RS07815, DH35_RS16475, DH35_RS16480, DH35_RS16530, DH35_RS07710, DH35_RS14760, DH35_RS14805, DH35_RS14800, DH35_RS07035, DH35_RS10070, DH35_RS10300, DH35_RS10295, DH35_RS10290, DH35_RS06230, DH35_RS06405, DH35_RS15745, DH35_RS07910, DH35_RS06595, DH35_RS08225, DH35_RS16485, DH35_RS08140, DH35_RS08145, DH35_RS06300, DH35_RS09985, DH35_RS08005